# Cardiolipin Biosynthesis CL(i-15:0/i-17:0/21:0/a-21:0) (PW477901)

Organism: Homo sapiens
Category: Metabolic

## Description
Cardiolipin (CL) is an important component of the inner mitochondrial membrane where it constitutes about 20% of the total lipid composition. It is essential for the optimal function of numerous enzymes that are involved in mitochondrial energy metabolism (Wikipedia). Cardiolipin biosynthesis occurs mainly in the mitochondria, but there also exists an alternative synthesis route for CDP-diacylglycerol that takes place in the endoplasmic reticulum. This second route may supplement this pathway. All membrane-localized enzymes are coloured dark green in the image. First, dihydroxyacetone phosphate (or glycerone phosphate) from glycolysis is used by the cytosolic enzyme glycerol-3-phosphate dehydrogenase [NAD(+)] to synthesize sn-glycerol 3-phosphate. Second, the mitochondrial outer membrane enzyme glycerol-3-phosphate acyltransferase esterifies an acyl-group to the sn-1 position of sn-glycerol 3-phosphate to form 1-acyl-sn-glycerol 3-phosphate (lysophosphatidic acid or LPA). Third, the enzyme 1-acyl-sn-glycerol-3-phosphate acyltransferase converts LPA into phosphatidic acid (PA or 1,2-diacyl-sn-glycerol 3-phosphate) by esterifying an acyl-group to the sn-2 position of the glycerol backbone. PA is then transferred to the inner mitochondrial membrane to continue cardiolipin synthesis. Fourth, magnesium-dependent phosphatidate cytidylyltransferase catalyzes the conversion of PA into CDP-diacylglycerol. Fifth, CDP-diacylglycerol--glycerol-3-phosphate 3-phosphatidyltransferase synthesizes phosphatidylglycerophosphate (PGP). Sixth, phosphatidylglycerophosphatase and protein-tyrosine phosphatase dephosphorylates PGP to form phosphatidylglycerol (PG). Last, cardiolipin synthase catalyzes the synthesis of cardiolipin by transferring a phosphatidyl group from a second CDP-diacylglycerol to PG. It requires a divalent metal cation cofactor.

## Reactions among these elements
1. Dihydroxyacetone phosphate + NADH => Glycerol 3-phosphate + NAD; enzyme: Glycerol-3-phosphate dehydrogenase [NAD(+)], cytoplasmic (GPD1)
2. Isopentadecanoyl-CoA + Glycerol 3-phosphate => Coenzyme A + LysoPA(i-15:0/0:0); enzyme: Glycerol-3-phosphate acyltransferase

## Proteins
Glycerol-3-phosphate dehydrogenase [NAD(+)], cytoplasmic (GPD1, P21695); 1-Acyl-sn-glycerol-3-phosphate acyltransferase epsilon (AGPAT5, Q9NUQ2); Phosphatidate cytidylyltransferase 2 (CDS2, O95674); CDP-diacylglycerol--glycerol-3-phosphate 3-phosphatidyltransferase, mitochondrial (PGS1, Q32NB8); Phosphatidylglycerophosphatase and protein-tyrosine phosphatase 1 (PTPMT1, Q8WUK0); Cardiolipin synthase (CRLS1, Q9UJA2); Glycerol-3-phosphate acyltransferase

## Genes in the diagram
GPAM

## Metabolites
CDP-DG(i-15:0/i-17:0); Coenzyme A; Cytidine monophosphate; Cytidine triphosphate; Dihydroxyacetone phosphate; Glycerol 3-phosphate; Hydrogen Ion; Isoheptadecanoyl-CoA; Isopentadecanoyl-CoA; LysoPA(i-15:0/0:0); NAD; NADH; PA(i-15:0/i-17:0); PG(16:0/16:0); Phosphate; Pyrophosphate; Water

## References
PMID 16678169, PMID 21173190, PMID 22409430, PMID 16460752